Cardiolipin Biosynthesis CL(10:0/16:1(11Z)/16:1(9Z)/26:0) (SMP0004560, PW005358)

Organism: Saccharomyces cerevisiae
Category: Metabolite Pathway / Metabolic

Summary
The biosynthesis of cardiolipin (CL) begins in the endoplasmic reticulum. Glycerone phosphate interacts with an NADPH resulting in the release of NADP and glycerol 3-phosphate. Glycerol 3-phosphate reacts with glycerol-3-phosphate O-acyltransferase resulting in the release of 1-acyl-sn-glycerol 3-phosphate (lysophosphatidic acid or LysoPA). The resulting compound reacts with an acyl-CoA via lysophosphatidate acyltransferase, resulting in the release of a phosphatidic acid (PA or 1,2-diacyl-sn-glycerol 3-phosphate). Phosphatidic acid is transported to the mitochondrial outer membrane. Once in, it gets transported into the mitochondrial inner membrane. The phosphatidic acid reacts with cytidine triphosphate through a phosphatidate cytidyltransferase resulting in the release of a CDP-diacylglycerol (CDP-DG). The resulting compound reacts with a glycerol 3-phosphate through a CDP-diacylglycerol-glycerol-3-phosphate 3-phosphatidyltransferase resulting in the release of cytidine monophosphate and phosphatidylglycerophosphate (PGP). PGP reacts with phosphatidylglycerophosphatase GEP4 resulting in the release of phosphatidylglycerol (PG). PG reacts with a CDP-DG through a cardiolipin synthase resulting in the release of CL and cytidine monophosphate. Cardiolipin remodelling begins with the removal of an acyl chain to form 1-monolysocardiolipin (1-MLCL) via the lipase Cld1p. This is followed by the enzyme Taz1p transferring an acyl chain from a phospholipid (e.g. phosphatidylcholine) to reform cardiolipin.

Proteins
Glycerol-3-phosphate O-acyltransferase 2 (GPT2, P36148); Glycerol-3-phosphate O-acyltransferase 1 (SCT1, P32784); acyl-CoA:lyso-phospholipid acyltransferase (ALE1, Q08548); Probable 1-acyl-sn-glycerol-3-phosphate acyltransferase (SLC1, P33333); Lipase 4 (TGL4, P36165); Lysophosphatidic acid:oleoyl-CoA acyltransferase 1 (LOA1, Q06508); Lipase 5 (TGL5, Q12043); CDP-diacylglycerol--glycerol-3-phosphate 3-phosphatidyltransferase (PGS1, P25578); Phosphatidate cytidylyltransferase, mitochondrial (TAM41, P53230); Phosphatidylglycerophosphatase GEP4, mitochondrial (GEP4, P38812); Protein UPS1, mitochondrial (UPS1, Q05776); Mitochondrial distribution and morphology protein 34 (MDM34, P53083); Phosphatidate cytidylyltransferase (CDS1, P38221); Mitochondrial distribution and morphology protein 35 (MDM35, O60200); Maintenance of mitochondrial morphology protein 1 (MMM1, P41800); Mitochondrial distribution and morphology protein 10 (MDM10, P18409); Mitochondrial distribution and morphology protein 12 (MDM12, Q92328); Cardiolipin synthase (CMP-forming) (CRD1, Q07560); lipase Cldp1 (CENPK1137D_3078, N1P9W4); transacylase Taz1p (CENPK1137D_1833, N1NWI7)

Metabolites
(2E)-Hexadecenoyl-CoA; 1-MLCL(0:0/16:0/16:0/16:0); 1-palmitoylglycerol 3-phosphate; 2-MLCL(16:0/16:0/16:0/0:0); CDP-DG(10:0/16:1(11Z)); CDP-DG(16:1(9Z)/26:0); CL(10:0/16:1(11Z)/16:1(9Z)/26:0); Coenzyme A; Cytidine monophosphate; Cytidine triphosphate; Glycerol 3-phosphate; Glycerone phosphate; Hydrogen Ion; NADP; NADPH; PA(10:0/16:1(11Z)); PG(16:0/16:0); PGP(16:0/16:0); Palmityl-CoA; Phosphate; Pyrophosphate; Water

Steps
1. Hydrogen Ion + Glycerone phosphate + NADPH => NADP + Glycerol 3-phosphate
2. (2E)-Hexadecenoyl-CoA + Glycerol 3-phosphate => Coenzyme A + 1-palmitoylglycerol 3-phosphate; catalyst: Glycerol-3-phosphate O-acyltransferase (GPT2, SCT1)
3. Palmityl-CoA + 1-palmitoylglycerol 3-phosphate => Coenzyme A + PA(10:0/16:1(11Z)); catalyst: oleoyl-CoA: lysophosphatidate acyltransferase (LOA1, ALE1, TGL4, SLC1, TGL5)
4. Transport: PA(10:0/16:1(11Z)) [Endoplasmic Reticulum] => PA(10:0/16:1(11Z)) [Mitochondrial Outer Membrane]; transporter: ERMES COMPLEX (MMM1, MDM12, MDM10, MDM34)
5. Transport: PA(10:0/16:1(11Z)) [Mitochondrial Outer Membrane] => PA(10:0/16:1(11Z)) [Inner Membrane]; transporter: Ups1/Mdm35p heterodimer (UPS1, MDM35)
6. PA(10:0/16:1(11Z)) + Cytidine triphosphate + Hydrogen Ion => Pyrophosphate + CDP-DG(10:0/16:1(11Z)); catalyst: Phosphatidate cytidylyltransferase (CDS1, TAM41); EC 2.7.7.41
7. CDP-DG(10:0/16:1(11Z)) + Glycerol 3-phosphate => Cytidine monophosphate + PGP(16:0/16:0) + Hydrogen Ion; catalyst: CDP-diacylglycerol--glycerol-3-phosphate 3-phosphatidyltransferase (PGS1); EC 2.7.8.5
8. Water + PGP(16:0/16:0) => PG(16:0/16:0) + Phosphate; catalyst: Phosphatidylglycerophosphatase GEP4, mitochondrial (GEP4); EC 3.1.3.27
9. PG(16:0/16:0) + CDP-DG(16:1(9Z)/26:0) => Cytidine monophosphate + CL(10:0/16:1(11Z)/16:1(9Z)/26:0) + Hydrogen Ion; catalyst: Cardiolipin synthase (CMP-forming) (CRD1); EC 2.7.8.41
10. CL(10:0/16:1(11Z)/16:1(9Z)/26:0) => CL(10:0/16:1(11Z)/16:1(9Z)/26:0) (the change is not specified)
11. CL(10:0/16:1(11Z)/16:1(9Z)/26:0) => 1-MLCL(0:0/16:0/16:0/16:0); catalyst: lipase Cldp1 (CENPK1137D_3078)
12. 1-MLCL(0:0/16:0/16:0/16:0) => 2-MLCL(16:0/16:0/16:0/0:0)
13. 2-MLCL(16:0/16:0/16:0/0:0) => 2-MLCL(16:0/16:0/16:0/0:0) (the change is not specified)
14. 2-MLCL(16:0/16:0/16:0/0:0) => CL(10:0/16:1(11Z)/16:1(9Z)/26:0); catalyst: transacylase Taz1p (CENPK1137D_1833)

References
PMID 8196651, PMID 7961476, PMID 15210723, PMID 7476212, PMID 8789261, PMID 9169874, PMID 11544256, PMID 8196765, PMID 24374639, PMID 7608137, PMID 1332308, PMID 8972579, PMID 8203164